One subsystem of MAG4 (Sahak212/metabolic_models), a genome-scale metabolic model of an organism or community that the file does not name: 4 reactions and 2 genes.

reaction | equation | compartment | EC | gene rule | PMID
ATP:nicotinamide-nucleotide adenylyltransferase | ATP + Nicotinamide ribonucleotide ⇌ PPi + NAD | cytosol | 2.7.7.18 | contig_4_458610_458008 | -
ATP:nicotinamide-nucleotide adenylyltransferase | ATP + Nicotinate ribonucleotide ⇌ PPi + Deamido-NAD | cytosol | 2.7.7.18 | contig_4_458610_458008 | -
deamido-NAD+:ammonia ligase (AMP-forming) | NH3 + ATP + Deamido-NAD → PPi + 2 H+ + NAD + AMP | cytosol | 6.3.5.1 | contig_2_286737_288572 | -
Deamido-NAD+:L-glutamine amido-ligase (AMP-forming) | H2O + ATP + L-Glutamine + Deamido-NAD → PPi + 2 H+ + NAD + L-Glutamate + AMP | cytosol | 6.3.5.1 | contig_2_286737_288572 | -

Subsystem: NAD de novo biosynthesis III